Path2Models BMID000000141137: Citrate cycle (TCA cycle)
Organism: Thermodesulfovibrio yellowstonii (strain ATCC 51303 / DSM 11347 / YP87)
18 reactions and 24 genes.
The model assigns no subsystems; reactions are grouped by the KEGG pathway of their KEGG reaction, so a group may be only a fragment of its pathway. Arrows are two-way because the pipeline did not curate directions.

1. isocitrate hydro-lyase (cis-aconitate-forming), EC 4.2.1.3
   H2O + cis-aconitate(3-) ⇌ isocitrate(3-)  (intracellular)
   Genes: THEYE_RS05610
   KEGG R01900

2. Isocitrate:NAD+ oxidoreductase (decarboxylating), EC 1.1.1.286, 1.1.1.41
   NAD(+) + isocitrate(3-) ⇌ NADH(2-) + CO(2) + 2-oxoglutarate  (intracellular)
   Genes: THEYE_RS06310
   KEGG R00709

3. 2-oxoglutarate:ferredoxin oxidoreductase (decarboxylating), EC 1.2.7.3
   2 H(+) + CO(2) + 2 reduced ferredoxin + succinyl-CoA(5-) ⇌ CoA + 2 oxidized ferredoxin + 2-oxoglutarate  (intracellular)
   Genes: THEYE_RS03060 or THEYE_RS04870 or THEYE_RS04875 or THEYE_RS05185 or THEYE_RS05190 or THEYE_RS09730 or lpdA
   KEGG R01197

4. R00621, EC 1.2.4.2
   2 H(+) + 2-oxoglutarate + Thiamine diphosphate ⇌ CO(2) + 3-Carboxy-1-hydroxypropyl-ThPP  (intracellular)
   Genes: THEYE_RS03060 or THEYE_RS04870 or THEYE_RS04875 or lpdA or THEYE_RS05185 or THEYE_RS05190 or THEYE_RS09730
   KEGG R00621

5. R03316, EC 1.2.4.2
   [Dihydrolipoyllysine-residue succinyltransferase] S-succinyldihydrolipoyllysine + Thiamine diphosphate ⇌ 3-Carboxy-1-hydroxypropyl-ThPP + Enzyme N6-(lipoyl)lysine  (intracellular)
   Genes: THEYE_RS03060 or THEYE_RS04870 or THEYE_RS04875 or lpdA or THEYE_RS05185 or THEYE_RS05190 or THEYE_RS09730
   KEGG R03316

6. enzyme N6-(dihydrolipoyl)lysine:NAD+ oxidoreductase, EC 1.8.1.4
   H(+) + NADH(2-) + Enzyme N6-(lipoyl)lysine ⇌ dihydrolipoylprotein + NAD(+)  (intracellular)
   Genes: lpdA or THEYE_RS03060 or THEYE_RS04870 or THEYE_RS04875 or THEYE_RS05185 or THEYE_RS05190 or THEYE_RS09730 or THEYE_RS04480 or THEYE_RS04485 or porA or THEYE_RS04495
   KEGG R07618

7. succinyl-CoA:enzyme N6-(dihydrolipoyl)lysine S-succinyltransferase, EC 2.3.1.61
   dihydrolipoylprotein + succinyl-CoA(5-) ⇌ CoA + [Dihydrolipoyllysine-residue succinyltransferase] S-succinyldihydrolipoyllysine  (intracellular)
   Genes: THEYE_RS03060 or THEYE_RS04870 or THEYE_RS04875 or lpdA or THEYE_RS05185 or THEYE_RS05190 or THEYE_RS09730
   KEGG R02570

8. acetyl-CoA:enzyme N6-(dihydrolipoyl)lysine S-acetyltransferase, EC 2.3.1.12
   dihydrolipoylprotein + acetyl-CoA(4-) ⇌ CoA + [Dihydrolipoyllysine-residue acetyltransferase] S-acetyldihydrolipoyllysine  (intracellular)
   Genes: lpdA or THEYE_RS04480 or THEYE_RS04485 or porA or THEYE_RS04495
   KEGG R02569

9. R03270, EC 1.2.4.1
   H(+) + [Dihydrolipoyllysine-residue acetyltransferase] S-acetyldihydrolipoyllysine + Thiamine diphosphate ⇌ 2-Hydroxyethyl-ThPP + Enzyme N6-(lipoyl)lysine  (intracellular)
   Genes: lpdA or THEYE_RS04480 or THEYE_RS04485 or porA or THEYE_RS04495
   KEGG R03270

10. pyruvate:thiamin diphosphate acetaldehydetransferase (decarboxylating), EC 1.2.4.1, 2.2.1.6, 4.1.1.1
   H(+) + H(+) + pyruvate + Thiamine diphosphate ⇌ CO(2) + 2-Hydroxyethyl-ThPP  (intracellular)
   Genes: ilvB or ilvN or lpdA or THEYE_RS04480 or THEYE_RS04485 or porA or THEYE_RS04495
   KEGG R00014

11. pyruvate:ferredoxin 2-oxidoreductase (CoA-acetylating), EC 1.2.7.-, 1.2.7.1
   H(+) + CO(2) + reduced ferredoxin + acetyl-CoA(4-) ⇌ CoA + oxidized ferredoxin + pyruvate  (intracellular)
   Genes: THEYE_RS04480 or THEYE_RS04485 or porA or THEYE_RS04495 or lpdA
   KEGG R01196

12. Pyruvate:carbon-dioxide ligase (ADP-forming), EC 6.4.1.1
   pyruvate + ATP + bicarbonate ⇌ H(+) + oxaloacetate + ADP + phosphate  (intracellular)
   Genes: oadA or THEYE_RS08585
   KEGG R00344

13. (S)-malate:NAD+ oxidoreductase, EC 1.1.1.299, 1.1.1.37, 1.1.1.38
   H(+) + NADH(2-) + oxaloacetate ⇌ NAD(+) + (S)-malate  (intracellular)
   Genes: mdh or mdh
   KEGG R00342

14. (S)-malate hydro-lyase (fumarate-forming), EC 4.2.1.2
   H2O + fumarate(2-) ⇌ (S)-malate  (intracellular)
   Genes: THEYE_RS02265 or THEYE_RS02270
   KEGG R01082

15. oxalosuccinate carboxy-lyase (2-oxoglutarate-forming), EC 1.1.1.41, 1.1.1.42, 4.1.1.-
   H(+) + oxalatosuccinate(3-) ⇌ CO(2) + 2-oxoglutarate  (intracellular)
   Genes: THEYE_RS06310
   KEGG R00268

16. Isocitrate:NADP+ oxidoreductase, EC 1.1.1.42
   H(+) + oxalatosuccinate(3-) + NADPH ⇌ NADP(+) + isocitrate(3-)  (intracellular)
   Genes: THEYE_RS06310
   KEGG R01899

17. citrate hydro-lyase (cis-aconitate-forming), EC 4.2.1.3, 4.2.1.4
   H2O + cis-aconitate(3-) ⇌ citrate  (intracellular)
   Genes: THEYE_RS05610
   KEGG R01325

18. Succinate:ubiquinone oxidoreductase, EC 1.3.5.1
   succinate(2-) + Ubiquinone ⇌ Ubiquinol + fumarate(2-)  (intracellular)
   Genes: sdhA or THEYE_RS03815 or sdhC or sdhD
   KEGG R02164

Genes: lpdA, THEYE_RS03060, THEYE_RS04870, THEYE_RS04875, THEYE_RS05185, THEYE_RS05190, THEYE_RS09730, THEYE_RS04480, THEYE_RS04485, porA, THEYE_RS04495, THEYE_RS06310, THEYE_RS02265, THEYE_RS02270, THEYE_RS05610, mdh, oadA, THEYE_RS08585, ilvB, ilvN, sdhA, THEYE_RS03815, sdhC, sdhD